Path2Models BMID000000142308: Glycerophospholipid metabolism
Organism: Streptococcus pneumoniae serotype 14 (strain INV200)
13 reactions and 9 genes.
The model assigns no subsystems; reactions are grouped by the KEGG pathway of their KEGG reaction, so a group may be only a fragment of its pathway. Arrows are two-way because the pipeline did not curate directions.

1. sn-Glycero-3-phosphoethanolamine glycerophosphohydrolase (MNXR2803_i), EC 3.1.4.2, 3.1.4.46
   H2O + sn-glycero-3-phosphoethanolamine zwitterion <=> H(+) + ethanolamine + sn-glycerol 3-phosphate(2-)  (intracellular)
   Genes: SPNINV200_09140

2. acyl-CoA:sn-glycerol-3-phosphate 1-O-acyltransferase (MNXR6027_i), EC 2.3.1.15
   CoA + 1-acyl-sn-glycerol 3-phosphate <=> acyl-CoA + sn-glycerol 3-phosphate(2-)  (intracellular)
   Genes: SPNINV200_00370 or SPNINV200_07480

3. acyl-CoA:1-acyl-sn-glycerol-3-phosphate 2-O-acyltransferase (MNXR7806_i), EC 2.3.1.51
   a 1,2-diacylglycerol-3-phosphate + CoA <=> 1-acyl-sn-glycerol 3-phosphate + acyl-CoA  (intracellular)
   Genes: SPNINV200_14480

4. sn-Glycerol-3-phosphate:NAD+ 2-oxidoreductase (MNXR2438_i), EC 1.1.1.261, 1.1.1.8, 1.1.1.94
   H(+) + NADH(2-) + glycerone phosphate <=> sn-glycerol 3-phosphate(2-) + NAD(+)  (intracellular)
   Genes: SPNINV200_19030

5. sn-Glycerol-3-phosphate:NADP+ 2-oxidoreductase (MNXR2439_i), EC 1.1.1.261, 1.1.1.94
   H(+) + NADPH + glycerone phosphate <=> NADP(+) + sn-glycerol 3-phosphate(2-)  (intracellular)
   Genes: SPNINV200_19030

6. sn-Glycero-3-phosphocholine glycerophosphohydrolase (MNXR2802_i), EC 3.1.4.2, 3.1.4.46
   H2O + L-alpha-glycerophosphocholine <=> H(+) + sn-glycerol 3-phosphate(2-) + choline  (intracellular)
   Genes: SPNINV200_09140

7. CDP-diacylglycerol:sn-glycerol-3-phosphate 3-phosphatidyltransferase (MNXR1099_i), EC 2.7.8.5
   H(+) + CMP + 3-(3-sn-phosphatidyl)-sn-glycerol 1-phosphate <=> a CDP-diacylglycerol + sn-glycerol 3-phosphate(2-)  (intracellular)
   Genes: SPNINV200_20310

8. CTP:phosphatidate cytidyltransferase (MNXR5890_i), EC 2.7.7.41
   H(+) + diphosphate(3-) + a CDP-diacylglycerol <=> H(+) + a 1,2-diacylglycerol-3-phosphate + CTP(3-)  (intracellular)
   Genes: SPNINV200_02430

9. ATP:1,2-diacylglycerol 3-phosphotransferase (MNXR1417_i), EC 2.7.1.107
   H(+) + a 1,2-diacylglycerol-3-phosphate + ADP <=> ATP + 1,2-diacyl-sn-glycerol  (intracellular)
   Genes: SPNINV200_08890

10. 1,2-diacyl-sn-glycerol 3-phosphate phosphohydrolase (MNXR4097_i), EC 3.1.3.4, 3.1.3.81
   1,2-diacyl-sn-glycerol + phosphate <=> a 1,2-diacylglycerol-3-phosphate + H2O  (intracellular)
   Genes: SPNINV200_08890

11. CTP:1,2-diacyl-sn-glycerol 3-phosphotransferase (MNXR61271_i), EC 2.7.1.174
   H(+) + a 1,2-diacylglycerol-3-phosphate + CDP <=> 1,2-diacyl-sn-glycerol + CTP(3-)  (intracellular)
   Genes: SPNINV200_08890

12. CDP-diacylglycerol:phosphatidylglycerol 3-phosphatidyltransferase (MNXR59314_i), EC 2.7.8.-, 2.7.8.5
   H(+) + CMP + a cardiolipin <=> a CDP-diacylglycerol + sn-glycerol 3-phosphate(2-)  (intracellular)
   Genes: SPNINV200_01840

13. R07390 (MNXR56282_i), EC 2.7.8.-
   alditol + a cardiolipin <=> 2 sn-glycerol 3-phosphate(2-)  (intracellular)
   Genes: SPNINV200_01840

Genes: SPNINV200_14480, SPNINV200_00370, SPNINV200_07480, SPNINV200_08890, SPNINV200_09140, SPNINV200_19030, SPNINV200_02430, SPNINV200_20310, SPNINV200_01840